One subsystem of 999409.3 (emmamglass/ProbioticsAndWomensHealth), a genome-scale metabolic model of [Clostridium] clostridioforme 90B1: 8 reactions and 14 genes.
The model file names no subsystems; reactions are grouped by the subsystem or pathway that their identifiers have in BiGG, VMH, KEGG or MetaCyc, so a group may be only a fragment of its pathway.
Identifiers like lagg:B0E33_10030 are KEGG genes, often of other species, which seem to stand in for this genome's matching genes.

1. Acylamide aminohydrolase, EC 3.5.1.4
   Benzamide + H2O → Benzoate + NH3  (cytosol)
   Genes: lagg:B0E33_10030 or cbol:CGC65_05220 or vei:Veis_0353 or fbt:D770_25305

2. Nitrile aminohydrolase, EC 3.5.5.1
   Cyanobenzene + 2 H2O ⇌ NH3 + Benzoate  (cytosol)
   Genes: ges:VT84_22790 or lrs:PX52LOC_04805

3. 3-hydroxy-5-oxohexanoyl-CoA:acetate CoA-transferase, EC 2.8.3.-, 2.8.3.8
   3-Hydroxy-5-oxohexanoate + Acetyl-CoA ⇌ 3-Hydroxy-5-oxohexanoyl-CoA + Acetate  (cytosol)
   Genes: fpla:A4U99_00285 or ibu:IB211_03340

4. vanillin:NAD oxidoreductase, EC 1.2.1.67
   Vanillin + H2O + NAD ⇌ Vanillate + NADH + 2 H+  (cytosol)
   Genes: pstg:E8M01_18255 or phr:C6569_00880

5. (S)-2-Hydroxy-2-Phenylacetate:Acceptor 2-Oxidoreductase, EC 1.1.99.31
   (S)-Mandelate + FMN ⇌ Benzoylformate + FMNH2  (cytosol)
   Genes: bhm:D558_0941

6. Benzoyl phosphate phosphohydrolase, EC 3.6.1.7
   Benzoyl phosphate + H2O → Phosphate + H+ + Benzoate  (cytosol)
   Genes: cbol:CGC65_11605

7. mandelate racemase, EC 5.1.2.2
   (S)-Mandelate ⇌ (R)-Mandelate  (cytosol)
   Genes: brad:BF49_3154

8. 4-Nitrophenylphosphatase, EC 3.1.3.1, 3.1.3.2, 3.1.3.41
   4-Nitrophenyl phosphate + H2O ⇌ PNP + Phosphate  (cytosol)
   Genes: mesw:A9K65_013355

Genes: lagg:B0E33_10030, cbol:CGC65_05220, vei:Veis_0353, fbt:D770_25305, fpla:A4U99_00285, ibu:IB211_03340, pstg:E8M01_18255, phr:C6569_00880, bhm:D558_0941, ges:VT84_22790, lrs:PX52LOC_04805, cbol:CGC65_11605, brad:BF49_3154, mesw:A9K65_013355

Subsystem: Aminobenzoate degradation